# Cardiolipin Biosynthesis CL(16:1(9Z)/18:1(11Z)/20:1(11Z)/20:4(8Z,11Z,14Z,17Z)) (SMP0098910, PW099933)

Organism: Drosophila melanogaster
Category: Metabolite Pathway / Metabolic

## Description
Cardiolipin (CL) is an important component of the inner mitochondrial membrane where it constitutes about 20% of the total lipid composition. It is essential for the optimal function of numerous enzymes that are involved in mitochondrial energy metabolism (Wikipedia). Cardiolipin biosynthesis occurs mainly in the mitochondria, but there also exists an alternative synthesis route for CDP-diacylglycerol that takes place in the endoplasmic reticulum. This second route may supplement this pathway. All membrane-localized enzymes are coloured dark green in the image. First, dihydroxyacetone phosphate (or glycerone phosphate) from glycolysis is used by the cytosolic enzyme glycerol-3-phosphate dehydrogenase [NAD(+)] to synthesize sn-glycerol 3-phosphate. Second, the mitochondrial outer membrane enzyme glycerol-3-phosphate acyltransferase esterifies an acyl-group to the sn-1 position of sn-glycerol 3-phosphate to form 1-acyl-sn-glycerol 3-phosphate (lysophosphatidic acid or LPA). Third, the enzyme 1-acyl-sn-glycerol-3-phosphate acyltransferase converts LPA into phosphatidic acid (PA or 1,2-diacyl-sn-glycerol 3-phosphate) by esterifying an acyl-group to the sn-2 position of the glycerol backbone. PA is then transferred to the inner mitochondrial membrane to continue cardiolipin synthesis. Fourth, magnesium-dependent phosphatidate cytidylyltransferase catalyzes the conversion of PA into CDP-diacylglycerol. Fifth, CDP-diacylglycerol--glycerol-3-phosphate 3-phosphatidyltransferase synthesizes phosphatidylglycerophosphate (PGP). Sixth, phosphatidylglycerophosphatase and protein-tyrosine phosphatase dephosphorylates PGP to form phosphatidylglycerol (PG). Last, cardiolipin synthase catalyzes the synthesis of cardiolipin by transferring a phosphatidyl group from a second CDP-diacylglycerol to PG. It requires a divalent metal cation cofactor.

## Reactions
1. NADH + Dihydroxyacetone phosphate + Hydrogen Ion => NAD + Glycerol 3-phosphate; catalysed by Glycerol-3-phosphate dehydrogenase [NAD(+)], cytoplasmic (Gpdh)
2. Palmitoleyl-CoA + Glycerol 3-phosphate => Coenzyme A + LPA(16:1(9Z)/0:0); catalysed by BcDNA.GH07066 (mino)
3. LPA(16:1(9Z)/0:0) + cis-Vaccenoyl-CoA => Coenzyme A + PA(16:1(9Z)/18:1(11Z)); catalysed by 1-acyl-sn-glycerol-3-phosphate acyltransferase (Agpat1)
4. Transport: PA(16:1(9Z)/18:1(11Z)) [Mitochondrial Outer Membrane] => PA(16:1(9Z)/18:1(11Z)) [Mitochondrial Inner Membrane]
5. PA(16:1(9Z)/18:1(11Z)) + Cytidine triphosphate => CDP-DG(16:1(9Z)/18:1(11Z)) + Pyrophosphate; catalysed by Phosphatidate cytidylyltransferase (CdsA-RA); EC 2.7.7.41
6. CDP-DG(16:1(9Z)/18:1(11Z)) + Glycerol 3-phosphate => Cytidine monophosphate + PGP(16:1(9Z)/18:1(11Z)); catalysed by CDP-diacylglycerol--glycerol-3-phosphate 3-phosphatidyltransferase (PL D); EC 2.7.8.5
7. Water + PGP(16:1(9Z)/18:1(11Z)) => PG(16:1(9Z)/18:1(11Z)) + Phosphate; catalysed by Phosphatidylglycerophosphatase and protein-tyrosine phosphatase 1 (PTPMT1)
8. CDP-DG(20:1(11Z)/20:4(8Z,11Z,14Z,17Z)) + PG(16:1(9Z)/18:1(11Z)) => Cytidine monophosphate + CL(16:1(9Z)/18:1(11Z)/20:1(11Z)/20:4(8Z,11Z,14Z,17Z)); catalysed by Probable cardiolipin synthase (CMP-forming) (CLS)

## Linked pathways
Glycolysis via Dihydroxyacetone phosphate

## Proteins
Phosphatidate cytidylyltransferase (CdsA-RA, B6IDT4); BcDNA.GH07066 (mino, Q9Y137); 1-acyl-sn-glycerol-3-phosphate acyltransferase (Agpat1, Q9VYJ4); Glycerol-3-phosphate dehydrogenase [NAD(+)], cytoplasmic (Gpdh, Q9VML0); CDP-diacylglycerol--glycerol-3-phosphate 3-phosphatidyltransferase (PL D, Q9VE36); Phosphatidylglycerophosphatase and protein-tyrosine phosphatase 1 (PTPMT1, Q9VCI6); Probable cardiolipin synthase (CMP-forming) (CLS, Q9VBN4)

## Metabolites
CDP-DG(16:1(9Z)/18:1(11Z)); CDP-DG(20:1(11Z)/20:4(8Z,11Z,14Z,17Z)); CL(16:1(9Z)/18:1(11Z)/20:1(11Z)/20:4(8Z,11Z,14Z,17Z)); Coenzyme A; Cytidine monophosphate; Cytidine triphosphate; Dihydroxyacetone phosphate; Glycerol 3-phosphate; Hydrogen Ion; LPA(16:1(9Z)/0:0); NAD; NADH; PA(16:1(9Z)/18:1(11Z)); PG(16:1(9Z)/18:1(11Z)); PGP(16:1(9Z)/18:1(11Z)); Palmitoleyl-CoA; Phosphate; Pyrophosphate; Water; cis-Vaccenoyl-CoA

## References
PMID 21676256, PMID 22409430, PMID 21985965, PMID 10731132, PMID 12537568, PMID 12537572